Organism: Escherichia coli O6:H1 (strain CFT073 / ATCC 700928 / UPEC)
Category: Metabolite Pathway / Metabolic
Propagated by homology from SMP0653515

## Description
The metabolism of 1-Acyl-sn-glycero-3-phosphoethanolamine compounds represents a tightly coordinated sequence of biosynthetic and degradative processes that connect lipid metabolism with central carbon pathways such as glycolysis. The pathway typically begins with the formation of glycerol 3-phosphate, generated through the NADPH-dependent reduction of dihydroxyacetone phosphate (DHAP) by glycerol-3-phosphate dehydrogenase, linking the lipid pathway to glycolytic intermediates. This glycerol 3-phosphate then serves as a foundational scaffold for phospholipid biosynthesis. In the first acylation step, glycerol-3-phosphate acyltransferase transfers an acyl group from a corresponding acyl-CoA (such as lauroyl-, myristoyl-, or palmitoyl-CoA) to the sn-1 position, producing a lysophosphatidic acid (LysoPA) species. A second acyl chain, typically unsaturated, is added at the sn-2 position by 1-acylglycerol-3-phosphate O-acyltransferase, forming a fully acylated phosphatidic acid (PA). This PA is then activated by CDP-diglyceride synthetase using cytidine triphosphate (CTP) to yield CDP-diacylglycerol (CDP-DG), a key intermediate in the biosynthesis of phospholipids. Through the action of phosphatidylserine synthase, L-serine is incorporated to form phosphatidylserine (PS), which is subsequently decarboxylated by phosphatidylserine decarboxylase to produce phosphatidylethanolamine (PE). This PE can then undergo N-acylation of its ethanolamine headgroup, catalyzed by phospholipase A1, which transfers an additional acyl group (often saturated) from an acyl-CoA to form 1-Acyl-sn-glycero-3-phosphoethanolamine (N-acyl-PE). At this point, the N-acyl-PE molecule may function as a membrane-associated signaling or structural lipid. However, it can also be routed back into central metabolism. Glycerophosphoryl diester phosphodiesterase hydrolyzes the compound to yield 1-acyl-sn-glycerol 3-phosphate, ethanolamine, and a proton. The liberated ethanolamine is further catabolized by ethanolamine ammonia-lyase, which converts it into acetaldehyde and ammonia. Acetaldehyde is then oxidized by acetaldehyde dehydrogenase in the presence of NAD⁺ and Coenzyme A to form acetyl-CoA, a core metabolic intermediate that feeds directly into the TCA cycle or glycolysis via the acetyl-CoA.

## References
PMID 8041620, PMID 9278503, PMID 16738553, PMID 10074094, PMID 6251087, PMID 6997313, PMID 1557036, PMID 2995358, PMID 2002065, PMID 9205837, PMID 3042771, PMID 7610040, PMID 1851953, PMID 2829735, PMID 9098055

Pathway: 2-Acyl-sn-glycero-3-phosphoethanolamine (N-C14:0) metabolism (SMP0677513)